A KEGG organism pathway
Organism: Campylobacter coli OR12 (Prokaryotes > Bacteria > Campylobacterota > Campylobacter)
Genes are placed on KEGG's reference pathway by orthology. The organism may not use every step.

Interactions and regulation (reference wiring, genes placed by orthology):
  Key: -> activation, -| inhibition, => induced expression, =| repressed expression, --- binding, -+- dissociation, ..> indirect effect, -/- lost interaction, ... state change.
  the complex of cheA + pctC group (pctC, pctB, mcp4_2, tsr_1, trg, tsr_2) + cheW -> ATE51_01364 [cheY]; cheB; cheV (phosphorylation)
  cheB -| pctC group (demethylation)
  cheR -> pctC group (methylation)

Genes:
  ATE51_00588: hypothetical protein [K00404; EC 7.1.1.9]
  ATE51_00590: Cytochrome C oxidase, mono-heme subunit/FixO [K00405]
  ccoP (ATE51_00594): Cbb3-type cytochrome c oxidase subunit CcoP [K00406]
  ATE51_00592: Cbb3-type cytochrome oxidase component FixQ [K00407]
  petA (ATE51_01234): Ubiquinol-cytochrome c reductase iron-sulfur subunit [K00411; EC 7.1.1.8]
  petB (ATE51_01236): Cytochrome b [K00412]
  ATE51_01238: Cytochrome C1 family protein [K00413]
  cydA (ATE51_00160): Cytochrome bd-I ubiquinol oxidase subunit 1 [K00425; EC 7.1.1.7]
  cydB (ATE51_00162): Cytochrome bd-I ubiquinol oxidase subunit 2 [K00426; EC 7.1.1.7]
  cheR (ATE51_01704): Chemotaxis protein methyltransferase [K00575; EC 2.1.1.80]
  glnD (ATE51_00828): Bifunctional uridylyltransferase/uridylyl-removing enzyme [K00990; EC 2.7.7.59]
  glnA (ATE51_02224): Glutamine synthetase [K01915; EC 6.3.1.2]
  pstS (ATE51_02362): phosphate transport system substrate-binding protein [K02040]
  dnaA (ATE51_00002): chromosomal replication initiator protein [K02313]
  fliA (ATE51_00128): RNA polymerase sigma factor FliA [K02405]
  flaA_1 (ATE51_00886): Flagellin A [K02406]
  flaA_2 (ATE51_00888): Flagellin A [K02406]
  flaB2 (ATE51_02182): Flagellar filament 31.3 kDa core protein [K02406]
  pomA (ATE51_03538): Chemotaxis protein PomA [K02556]
  rpoN (ATE51_02264): RNA polymerase sigma-54 factor [K03092]
  pctC (ATE51_00432): Methyl-accepting chemotaxis protein PctC [K03406]
  pctB (ATE51_01858): Methyl-accepting chemotaxis protein PctB [K03406]
  mcp4_2 (ATE51_03358): Methyl-accepting chemotaxis protein 4 [K03406]
  tsr_1 (ATE51_03714): Methyl-accepting chemotaxis protein I [K03406]
  trg (ATE51_03942): Methyl-accepting chemotaxis protein III [K03406]
  tsr_2 (ATE51_04170): Methyl-accepting chemotaxis protein I [K03406]
  cheA (ATE51_03660): Chemotaxis protein CheA [K03407; EC 2.7.13.3]
  cheW (ATE51_03662): Chemotaxis protein CheW [K03408]
  cheB (ATE51_01702): Chemotaxis response regulator protein-glutamate methylesterase [K03412; EC 3.1.1.61, 3.5.1.44]
  ATE51_01364: hypothetical protein [K03413]
  cheV (ATE51_03658): Chemotaxis protein CheV [K03415]
  hydC (ATE51_02400): Ni/Fe-hydrogenase 1 B-type cytochrome subunit [K03620]
  degP (ATE51_01130): Periplasmic serine endoprotease DegP precursor [K04771; EC 3.4.21.107]
  hiuH (ATE51_02192): 5-hydroxyisourate hydrolase precursor [K07127; EC 3.5.2.17]
  yedY (ATE51_03456): methionine sulfoxide reductase catalytic subunit [K07147; EC 1.8.-.-]
  dcuB_2 (ATE51_02262): anaerobic C4-dicarboxylate transporter DcuB [K07792]
  cyf_1 (ATE51_01144): Cytochrome c-553 precursor [K08738]
  cyf_2 (ATE51_01290): Cytochrome c-553 precursor [K08738]
  dctA (ATE51_01222): aerobic C4-dicarboxylate transport protein [K11103]
  mprA_1 (ATE51_00586): two-component system, OmpR family, response regulator VanR [K18344]
  yfkJ (ATE51_01062): Low molecular weight protein-tyrosine-phosphatase YfkJ [K25307; EC 3.1.3.48]

Name of this pathway: Two-component system - Campylobacter coli OR12
KEGG pathway ccoo02020
Class: Environmental Information Processing > Signal transduction
